Mycoplasma_genitalium_G-37_SEED_model (yw595/SEED): Amino sugar and nucleotide sugar metabolism
Organism: Mycoplasmoides genitalium
4 reactions and 1 gene.
The model file names no subsystems; reactions are grouped by the subsystem or pathway that their identifiers have in BiGG, VMH, KEGG or MetaCyc, so a group may be only a fragment of its pathway.

1. Acetyl-CoA:D-glucosamine-1-phosphate N-acetyltransferase (rxn03638_2), EC 2.3.1.4
   Acetyl-CoA + D-Glucosamine1-phosphate => CoA + H+ + N-Acetyl-D-glucosamine1-phosphate  (cytosol)
   Genes: unknown gene

2. UTP:N-acetyl-alpha-D-glucosamine-1-phosphate uridylyltransferase (rxn00293_2), EC 2.7.7.23
   UTP + N-Acetyl-D-glucosamine1-phosphate <=> PPi + UDP-N-acetylglucosamine  (cytosol)
   Genes: unknown gene

3. UDP-N-acetyl-D-glucosamine 4-epimerase (rxn00295_2), EC 5.1.3.7
   UDP-N-acetylglucosamine <=> UDP-N-acetyl-D-galactosamine  (cytosol)
   Genes: peg.120

4. D-Glucosamine 1-phosphate 1,6-phosphomutase (rxn01485_2), EC 5.4.2.2
   D-Glucosamine1-phosphate <=> D-Glucosamine phosphate  (cytosol)
   Genes: unknown gene